Cardiolipin Biosynthesis CL(i-14:0/a-13:0/a-15:0/a-21:0) (SMP0060870, PW061820)

Organism: Homo sapiens
Category: Disease

Reactions and transport:
1. NADH + Dihydroxyacetone phosphate + Hydrogen Ion => NAD + Glycerol 3-phosphate; enzyme: Glycerol-3-phosphate dehydrogenase [NAD(+)], cytoplasmic (GPD1)
2. Isotetradecanoyl-CoA + Glycerol 3-phosphate => Coenzyme A + LPA(i-14:0/0:0); enzyme: Glycerol-3-phosphate acyltransferase 1, mitochondrial (GPAM)
3. LPA(i-14:0/0:0) + Anteisotridecanoyl-CoA => Coenzyme A + PA(i-14:0/a-13:0); enzyme: 1-acyl-sn-glycerol-3-phosphate acyltransferase epsilon (AGPAT5)
4. Cytidine triphosphate + PA(i-14:0/a-13:0) => CDP-DG(i-14:0/a-13:0) + Pyrophosphate; enzyme: Phosphatidate cytidylyltransferase 2 (CDS2); EC 2.7.7.41
5. CDP-DG(i-14:0/a-13:0) + Glycerol 3-phosphate => Cytidine monophosphate + PGP(i-14:0/a-13:0); enzyme: CDP-diacylglycerol--glycerol-3-phosphate 3-phosphatidyltransferase, mitochondrial (PGS1); EC 2.7.8.5
6. Water + PGP(i-14:0/a-13:0) => PG(i-14:0/a-13:0) + Phosphate; enzyme: Phosphatidylglycerophosphatase and protein-tyrosine phosphatase 1 (PTPMT1)
7. CDP-DG(a-15:0/a-21:0) + PG(i-14:0/a-13:0) => CL(i-14:0/a-13:0/a-15:0/a-21:0) + Cytidine monophosphate; enzyme: Cardiolipin synthase (CRLS1)

Linked pathways:
Glycolysis via Dihydroxyacetone phosphate

Proteins:
Phosphatidate cytidylyltransferase 2 (CDS2, O95674); Cardiolipin synthase (CRLS1, Q9UJA2); CDP-diacylglycerol--glycerol-3-phosphate 3-phosphatidyltransferase, mitochondrial (PGS1, Q32NB8); Glycerol-3-phosphate acyltransferase 1, mitochondrial (GPAM, Q9HCL2); Glycerol-3-phosphate dehydrogenase [NAD(+)], cytoplasmic (GPD1, P21695); Phosphatidylglycerophosphatase and protein-tyrosine phosphatase 1 (PTPMT1, Q8WUK0); 1-acyl-sn-glycerol-3-phosphate acyltransferase epsilon (AGPAT5, Q9NUQ2)

Metabolites:
Anteisotridecanoyl-CoA; CDP-DG(a-15:0/a-21:0); CDP-DG(i-14:0/a-13:0); CL(i-14:0/a-13:0/a-15:0/a-21:0); Coenzyme A; Cytidine monophosphate; Cytidine triphosphate; Dihydroxyacetone phosphate; Glycerol 3-phosphate; Hydrogen Ion; Isotetradecanoyl-CoA; LPA(i-14:0/0:0); NAD; NADH; PA(i-14:0/a-13:0); PG(i-14:0/a-13:0); PGP(i-14:0/a-13:0); Phosphate; Pyrophosphate; Water

Summary:
Cardiolipin (CL) is an important component of the inner mitochondrial membrane where it constitutes about 20% of the total lipid composition. It is essential for the optimal function of numerous enzymes that are involved in mitochondrial energy metabolism. (Wikipedia) Cardiolipin biosynthesis occurs mainly in the mitochondria, but there also exists an alternative synthesis route for CDP-diacylglycerol that takes place in the endoplasmic reticulum. This second route may supplement this pathway. All membrane-localized enzymes are coloured dark green in the image. First, dihydroxyacetone phosphate (or glycerone phosphate) from glycolysis is used by the cytosolic enzyme glycerol-3-phosphate dehydrogenase [NAD(+)] to synthesize sn-glycerol 3-phosphate. Second, the mitochondrial outer membrane enzyme glycerol-3-phosphate acyltransferase esterifies an acyl-group to the sn-1 position of sn-glycerol 3-phosphate to form 1-acyl-sn-glycerol 3-phosphate (lysophosphatidic acid or LPA). Third, the enzyme 1-acyl-sn-glycerol-3-phosphate acyltransferase converts LPA into phosphatidic acid (PA or 1,2-diacyl-sn-glycerol 3-phosphate) by esterifying an acyl-group to the sn-2 position of the glycerol backbone. PA is then transferred to the inner mitochondrial membrane to continue cardiolipin synthesis. Fourth, magnesium-dependent phosphatidate cytidylyltransferase catalyzes the conversion of PA into CDP-diacylglycerol. Fifth, CDP-diacylglycerol--glycerol-3-phosphate 3-phosphatidyltransferase synthesizes phosphatidylglycerophosphate (PGP). Sixth, phosphatidylglycerophosphatase and protein-tyrosine phosphatase dephosphorylates PGP to form phosphatidylglycerol (PG). Last, cardiolipin synthase catalyzes the synthesis of cardiolipin by transferring a phosphatidyl group from a second CDP-diacylglycerol to PG. It requires a divalent metal cation cofactor. Newly synthesized cardiolipins undergo remodeling, a process carried out by the enzyme tafazzin. A mutated tafazzin gene disrupts this post-synthetic remodeling and causes Barth syndrome (BTHS), an X-linked human disease (PMID: 16973164). BTHS patients seem to lack acyl specificity and consequently, many potential cardiolipin species can exist (PMID: 16226238).

References:
PMID 16678169, PMID 21173190, PMID 22409430, PMID 18238778, PMID 16460752, PMID 24549054, PMID 7772607, PMID 14702039, PMID 17974005